One subsystem of Path2Models BMID000000142653, a genome-scale metabolic model of Mycobacterium tuberculosis H37Rv: 36 reactions and 34 genes.
The model assigns no subsystems; reactions are grouped by the KEGG pathway of their KEGG reaction, so a group may be only a fragment of its pathway. Arrows are two-way because the pipeline did not curate directions.

1. Urea amidohydrolase, EC 3.5.1.5
   2 H(+) + urea + H2O <=> CO(2) + 2 NH4(+)  (intracellular)
   Genes: RVBD_1848 or RVBD_1849 or RVBD_1850
   KEGG R00131

2. L-arginine carboxy-lyase (agmatine-forming), EC 4.1.1.19
   H(+) + L-argininium(1+) <=> CO(2) + agmatinium(2+)  (intracellular)
   Genes: RVBD_2531c
   KEGG R00566

3. L-glutamate:NAD+ oxidoreductase (deaminating), EC 1.4.1.2, 1.4.1.3, 1.4.1.4
   H2O + NAD(+) + L-glutamate <=> H(+) + NADH(2-) + NH4(+) + 2-oxoglutarate  (intracellular)
   Genes: RVBD_2476c or RVBD_3858c or RVBD_3859c
   KEGG R00243

4. L-Ornithine:2-oxo-acid aminotransferase, EC 2.6.1.13
   L-ornithinium(1+) + 2-oxoglutarate <=> L-glutamic 5-semialdehyde zwitterion + L-glutamate  (intracellular)
   Genes: RVBD_2321c or RVBD_2322c
   KEGG R00667

5. L-Glutamate 5-semialdehyde:NAD+ oxidoreductase, EC 1.5.1.12
   H2O + L-glutamic 5-semialdehyde zwitterion + NAD(+) <=> 2 H(+) + NADH(2-) + L-glutamate  (intracellular)
   Genes: RVBD_1187
   KEGG R00245

6. L-Glutamate:ammonia ligase (ADP-forming), EC 6.3.1.2
   H(+) + L-glutamine zwitterion + ADP + phosphate <=> NH4(+) + ATP + L-glutamate  (intracellular)
   Genes: RVBD_1878 or RVBD_2220 or RVBD_2222c or RVBD_2860c
   KEGG R00253

7. (S)-1-pyrroline-5-carboxylate:NAD+ oxidoreductase, EC 1.5.1.-, 1.5.1.12
   2 H2O + (S)-1-pyrroline-5-carboxylate + NAD(+) <=> H(+) + NADH(2-) + L-glutamate  (intracellular)
   Genes: RVBD_1187
   KEGG R00707

8. (S)-1-pyrroline-5-carboxylate:NADP+ oxidoreductase, EC 1.5.1.12
   2 H2O + (S)-1-pyrroline-5-carboxylate + NADP(+) <=> H(+) + NADPH + L-glutamate  (intracellular)
   Genes: RVBD_1187
   KEGG R00708

9. acetyl-CoA:L-glutamate N-acetyltransferase, EC 2.1.4.1, 2.3.1.1
   H(+) + CoA + N-acetyl-L-glutamate(2-) <=> acetyl-CoA(4-) + L-glutamate  (intracellular)
   Genes: RVBD_1653 or RVBD_2747
   KEGG R00259

10. N2-Acetyl-L-ornithine:L-glutamate N-acetyltransferase, EC 2.3.1.35
   L-ornithinium(1+) + N-acetyl-L-glutamate(2-) <=> N(2)-acetyl-L-ornithine zwitterion + L-glutamate  (intracellular)
   Genes: RVBD_1653
   KEGG R02282

11. N2-Acetyl-L-ornithine amidohydrolase, EC 3.5.1.14, 3.5.1.16
   H2O + N(2)-acetyl-L-ornithine zwitterion <=> L-ornithinium(1+) + acetate  (intracellular)
   Genes: RVBD_1653
   KEGG R00669

12. Carbamoyl-phosphate:L-ornithine carbamoyltransferase, EC 2.1.3.3
   H(+) + L-citrulline zwitterion + phosphate <=> L-ornithinium(1+) + carbamoyl phosphate(2-)  (intracellular)
   Genes: RVBD_1656
   KEGG R01398

13. ATP:L-glutamate 5-phosphotransferase, EC 2.7.2.11
   ATP + L-glutamate <=> L-gamma-glutamyl phosphate(2-) + ADP  (intracellular)
   Genes: RVBD_2439c
   KEGG R00239

14. L-glutamate-5-semialdehyde:NADP+ 5-oxidoreductase (phosphorylating), EC 1.2.1.41
   H(+) + L-gamma-glutamyl phosphate(2-) + NADPH <=> L-glutamic 5-semialdehyde zwitterion + NADP(+) + phosphate  (intracellular)
   Genes: RVBD_2427c
   KEGG R03313

15. N-acetyl-L-glutamate-5-semialdehyde:NADP+ 5-oxidoreductase (phosphrylating), EC 1.2.1.38
   H(+) + N-acetyl-L-gamma-glutamyl phosphate(3-) + NADPH <=> 2-acetamido-5-oxopentanoate + NADP(+) + phosphate  (intracellular)
   Genes: RVBD_1652
   KEGG R03443

16. L-Proline:NADP+ 5-oxidoreductase, EC 1.5.1.2
   2 H(+) + (S)-1-pyrroline-5-carboxylate + NADPH <=> L-proline + NADP(+)  (intracellular)
   Genes: RVBD_0500 or RVBD_1188
   KEGG R01251

17. trans-4-Hydroxy-L-proline:NADP+ 5-oxidoreductase, EC 1.5.1.12, 1.5.1.2
   H(+) + H(+) + NADPH + 1-pyrroline-3-hydroxy-5-carboxylate <=> NADP(+) + trans-4-hydroxy-L-proline zwitterion  (intracellular)
   Genes: RVBD_0500
   KEGG R03293

18. trans-4-Hydroxy-L-proline:NAD+ 5-oxidoreductase, EC 1.5.1.12, 1.5.1.2
   H(+) + H(+) + NADH(2-) + 1-pyrroline-3-hydroxy-5-carboxylate <=> NAD(+) + trans-4-hydroxy-L-proline zwitterion  (intracellular)
   Genes: RVBD_0500
   KEGG R03291

19. trans-4-Hydroxy-L-proline:(acceptor) oxidoreductase, EC 1.5.-.-, 1.5.1.12, 1.5.99.8
   H(+) + FADH2 + 1-pyrroline-3-hydroxy-5-carboxylate <=> trans-4-hydroxy-L-proline zwitterion + FAD  (intracellular)
   Genes: RVBD_0500
   KEGG R03295

20. L-Proline:NAD+ 5-oxidoreductase, EC 1.5.1.2, 1.5.99.8
   H(+) + H(+) + NADH(2-) + (S)-1-pyrroline-5-carboxylate <=> L-proline + NAD(+)  (intracellular)
   Genes: RVBD_0500 or RVBD_1188
   KEGG R01248

21. L-1-Pyrroline-3-hydroxy-5-carboxylate:NAD+ oxidoreductase, EC 1.5.1.-, 1.5.1.12
   2 H2O + NAD(+) + 1-pyrroline-3-hydroxy-5-carboxylate <=> H(+) + NADH(2-) + 4-hydroxy-L-glutamate(1-)  (intracellular)
   Genes: RVBD_1187
   KEGG R04444

22. L-1-Pyrroline-3-hydroxy-5-carboxylate:NADP+ oxidoreductase, EC 1.5.1.12
   2 H2O + NADP(+) + 1-pyrroline-3-hydroxy-5-carboxylate <=> H(+) + 4-hydroxy-L-glutamate(1-) + NADPH  (intracellular)
   Genes: RVBD_1187
   KEGG R04445

23. L-erythro-4-Hydroxyglutamate:NAD+ oxidoreductase, EC 1.5.1.12, 1.5.99.8
   H2O + L-4-hydroxyglutamate semialdehyde + NAD(+) <=> 2 H(+) + NADH(2-) + 4-hydroxy-L-glutamate(1-)  (intracellular)
   Genes: RVBD_1187 or RVBD_1188
   KEGG R05051

24. L-proline:(acceptor) oxidoreductase, EC 1.5.99.8
   H(+) + AH2 + (S)-1-pyrroline-5-carboxylate <=> L-proline + an oxidized electron acceptor  (intracellular)
   Genes: RVBD_1188 or RVBD_0500
   KEGG R01253

25. R00135, EC 3.4.11.5
   H2O + a peptide <=> L-proline + a peptide  (intracellular)
   Genes: RVBD_0840c
   KEGG R00135

26. L-Arginine,NADPH:oxygen oxidoreductase (nitric-oxide-forming), EC 1.14.13.165, 1.14.13.39
   4 H2O + 2 L-citrulline zwitterion + 2 nitric oxide + 3 NADP(+) <=> H(+) + 4 dioxygen + 3 NADPH + 2 L-argininium(1+)  (intracellular)
   Genes: RVBD_1001
   KEGG R00557

27. 2-(Nomega-L-arginino)succinate arginine-lyase (fumarate-forming), EC 4.3.2.1
   L-argininium(1+) + fumarate(2-) <=> (N(omega)-L-arginino)succinate(1-)  (intracellular)
   Genes: RVBD_1659
   KEGG R01086

28. L-Citrulline:L-aspartate ligase (AMP-forming), EC 6.3.4.5
   H(+) + diphosphate(3-) + AMP + (N(omega)-L-arginino)succinate(1-) <=> L-citrulline zwitterion + ATP + L-aspartate(1-)  (intracellular)
   Genes: RVBD_1658
   KEGG R01954

29. L-Arginine iminohydrolase, EC 3.5.3.15, 3.5.3.6
   H2O + L-argininium(1+) <=> NH4(+) + L-citrulline zwitterion  (intracellular)
   Genes: RVBD_1001
   KEGG R00552

30. 4-Guanidinobutanamide amidohydrolase, EC 3.5.1.4
   H2O + 4-guanidiniumylbutanamide(1+) <=> 4-guanidinobutanoic acid zwitterion + NH4(+)  (intracellular)
   Genes: RVBD_1263 or RVBD_2363 or RVBD_2888c or RVBD_3175 or RVBD_3375
   KEGG R03180

31. N-Acetylputrescine:oxygen oxidoreductase(deaminating)(flavin-containing), EC 1.4.3.4
   H(+) + NH4(+) + 4-acetamidobutanal + hydrogen peroxide <=> H(+) + N-acetylputrescinium + H2O + dioxygen  (intracellular)
   Genes: RVBD_3170
   KEGG R04025

32. L-Glutamine amidohydrolase, EC 1.4.1.13, 1.4.7.1, 3.5.1.2, 3.5.1.38, 4.3.3.6, 6.3.5.4, 6.3.5.5
   H2O + L-glutamine zwitterion <=> NH4(+) + L-glutamate  (intracellular)
   Genes: RVBD_1878 or RVBD_2220 or RVBD_2222c or RVBD_2860c
   KEGG R00256

33. L-Glutamate:NADP+ oxidoreductase (deaminating), EC 1.4.1.13, 1.4.1.2, 1.4.1.3, 1.4.1.4
   H2O + NADP(+) + L-glutamate <=> H(+) + NH4(+) + 2-oxoglutarate + NADPH  (intracellular)
   Genes: RVBD_2476c or RVBD_3858c or RVBD_3859c
   KEGG R00248

34. ATP:N-acetyl-L-glutamate 5-phosphotransferase, EC 2.7.2.8
   ATP + N-acetyl-L-glutamate(2-) <=> N-acetyl-L-gamma-glutamyl phosphate(3-) + ADP  (intracellular)
   Genes: RVBD_1654
   KEGG R02649

35. S-adenosylmethioninamine:spermidine 3-aminopropyltransferase, EC 2.5.1.16, 2.5.1.22
   H(+) + 5'-S-methyl-5'-thioadenosine + spermine(4+) <=> spermidine(3+) + S-adenosylmethioninaminium  (intracellular)
   Genes: RVBD_2601
   KEGG R02869

36. S-adenosylmethioninamine:putrescine 3-aminopropyltransferase, EC 2.5.1.16
   H(+) + spermidine(3+) + 5'-S-methyl-5'-thioadenosine <=> putrescine + S-adenosylmethioninaminium  (intracellular)
   Genes: RVBD_2601
   KEGG R01920

Genes: RVBD_1848, RVBD_1849, RVBD_1850, RVBD_1658, RVBD_1659, RVBD_2476c, RVBD_3858c, RVBD_3859c, RVBD_1878, RVBD_2220, RVBD_2222c, RVBD_2860c, RVBD_1187, RVBD_2601, RVBD_1656, RVBD_1653, RVBD_2747, RVBD_1654, RVBD_1652, RVBD_2321c, RVBD_2322c, RVBD_0500, RVBD_1188, RVBD_0840c, RVBD_1263, RVBD_2363, RVBD_2888c, RVBD_3175, RVBD_3375, RVBD_2531c, RVBD_2439c, RVBD_2427c, RVBD_3170, RVBD_1001

Subsystem: Arginine and proline metabolism